PWY-8425 in an organism or community that the file does not name
Subsystem of filtered-Reactions.tbl (DriesClose/Validation-PaRMMoSaHN), a genome-scale metabolic model of an organism or community that the file does not name. It holds 14 reactions and 8 genes.

1. Acetyl-CoA:acetyl-CoA C-acetyltransferase, EC 2.3.1.16, 2.3.1.9
   2 Acetyl-CoA <=> CoA + Acetoacetyl-CoA  (cytosol)
   Genes: NOEMGP_10645 or NOEMGP_14215 or NOEMGP_15040
   KEGG R00238; MetaNetX MNXR95194

2. (R)-3-Hydroxybutanoyl-CoA:NADP+ oxidoreductase, EC 1.1.1.36
   H+ + NADPH + Acetoacetyl-CoA => NADP + (R)-3-Hydroxybutanoyl-CoA  (cytosol)
   Genes: NOEMGP_04060 or NOEMGP_14435
   KEGG R01977; MetaNetX MNXR107256

3. (3R)-3-Hydroxybutanoyl-CoA hydro-lyase, EC 4.2.1.150
   (R)-3-Hydroxybutanoyl-CoA <=> H2O + Crotonyl-CoA  (cytosol)
   KEGG R03027; MetaNetX MNXR107898

4. (S)-3-Hydroxybutanoyl-CoA hydro-lyase, EC 4.2.1.150
   (S)-3-Hydroxybutyryl-CoA <=> H2O + Crotonyl-CoA  (cytosol)
   KEGG R03026; MetaNetX MNXR97883

5. rxn03874, EC 4.2.1.150
   H+ + H2O + Crotonyl-CoA <=> 3-Hydroxybutanoyl-CoA  (cytosol)
   KEGG R05595; MetaNetX MNXR109706

6. (S)-3-Hydroxybutanoyl-CoA:NADP+ oxidoreductase, EC 1.1.1.157
   2 H+ + NADPH + Acetoacetyl-CoA => NADP + 3-Hydroxybutanoyl-CoA  (cytosol)
   Genes: NOEMGP_04060 or NOEMGP_10635 or NOEMGP_14205 or NOEMGP_14435 or NOEMGP_15045
   KEGG R05576; MetaNetX MNXR109694

7. 3_Hydroxybutyryl_CoA_reductase, EC 1.1.1.36
   NAD + M_3_Hydroxybutyryl_CoA <=> 2 H+ + NADH + Acetoacetyl-CoA  (cytosol)
   Genes: NOEMGP_04060 or NOEMGP_14435

8. butanoyl-CoA:acetyl-CoA C-butanoyltransferase, EC 2.3.1.9, 2.3.1.16
   Acetyl-CoA + Butyryl-CoA <=> CoA + 3-Oxohexanoyl-CoA  (cytosol)
   Genes: NOEMGP_10645 or NOEMGP_14215 or NOEMGP_15040
   KEGG R01177; MetaNetX MNXR95196

9. (3R)-3-Hydroxyacyl-CoA:NADP+ oxidoreductase, EC 1.1.1.36
   H+ + NADPH + 3-Oxohexanoyl-CoA <=> NADP + (R)-Hydroxyhexanoyl-CoA  (cytosol)
   Genes: NOEMGP_04060 or NOEMGP_14435

10. (3R)-3-Hydroxyacyl-CoA:NADP+ oxidoreductase, EC 1.1.1.36
   NADP + (R)-3-Hydroxyacyl-CoA <=> H+ + NADPH + 3-Oxoacyl-CoA  (cytosol)
   Genes: NOEMGP_04060 or NOEMGP_14435
   KEGG R01779; MetaNetX MNXR107165

11. (3R)-3-Hydroxyacyl-CoA:NADP+ oxidoreductase, EC 1.1.1.36
   H+ + NADPH + 3-Oxodecanoyl-CoA <=> NADP + (R)-Hydroxydecanoyl-CoA  (cytosol)
   Genes: NOEMGP_04060 or NOEMGP_14435

12. (R)-Hydroxyacyl-CoA:NADP oxidoreductase, EC 1.1.1.36
   H+ + NADPH + 3-Oxododecanoyl-CoA <=> NADP + (R)-3-Hydroxydodecanoyl-CoA  (cytosol)
   Genes: NOEMGP_04060 or NOEMGP_14435

13. (3R)-3-Hydroxyacyl-CoA:NADP+ oxidoreductase, EC 1.1.1.36
   H+ + NADPH + 3-Oxotetradecanoyl-CoA <=> NADP + (R)-3-hydroxytetradecanoyl-coa  (cytosol)
   Genes: NOEMGP_04060 or NOEMGP_14435

14. (3R)-3-Hydroxyacyl-CoA:NADP+ oxidoreductase, EC 1.1.1.36
   H+ + NADPH + 3-Oxooctanoyl-CoA <=> NADP + (R)-Hydroxyoctanoyl-CoA  (cytosol)
   Genes: NOEMGP_04060 or NOEMGP_14435